28037.212 (emmamglass/ProbioticsAndWomensHealth): Streptomycin biosynthesis
Organism: Streptococcus mitis
3 reactions and 7 genes.
The model file names no subsystems; reactions are grouped by the subsystem or pathway that their identifiers have in BiGG, VMH, KEGG or MetaCyc, so a group may be only a fragment of its pathway.
Gene identifiers with a prefix, such as sje:AAV35_002755, appear to be sequence matches in KEGG and can belong to other species.

1. Hexokinase (rxn34232_c), EC 2.7.1.1, 2.7.1.2
   ATP + D-Glucose ⇌ D-glucose-6-phosphate + ADP + H+  (cytosol)
   Genes: sje:AAV35_002755 or cbe:Cbei_4565 or myl:C3E77_01360 or fmo:C4N19_01680 or sgw:D7D53_05565

2. Myo-Inositol-1(Or 4)-Monophosphatase (rxn28001_c), EC 3.1.3.25
   Inositol 3-phosphate + H2O → Phosphate + L-Inositol  (cytosol)
   Genes: spv:SPH_1534

3. myo-Inositol:NAD+ 2-oxidoreductase (rxn00879_c), EC 1.1.1.18
   NAD + L-Inositol ⇌ 2-Inosose + NADH + H+  (cytosol)
   Genes: arf:AR1Y2_2785